Bacteroides_ovatus (ChildrenGutMicrobialGEMs): Valine, leucine and isoleucine degradation
Organism: Bacteroides ovatus
5 reactions.

1. L-Leucine:2-oxoglutarate aminotransferase (rxn00806), EC 2.6.1.42
   2-Oxoglutarate + L-Leucine ⇌ L-Glutamate + 4MOP  (cyrosol)

2. L-Isoleucine:2-oxoglutarate aminotransferase (rxn01575), EC 2.6.1.42
   2-Oxoglutarate + L-Isoleucine ⇌ L-Glutamate + 3MOP  (cyrosol)

3. L-Valine:2-oxoglutarate aminotransferase (rxn00903), EC 2.6.1.42
   2-Oxoglutarate + L-Valine ⇌ 3-Methyl-2-oxobutanoate + L-Glutamate  (cyrosol)

4. 2 Methyl 3 oxopropanoyl CoA CoA carbonylmutase (rxn00602), EC 5.4.99.2
   L-methylmalonyl-CoA ⇌ Succinyl-CoA  (cyrosol)

5. 2 Methyl 3 oxopropanoyl CoA 2 epimerase (rxn01996), EC 5.1.99.1
   L-methylmalonyl-CoA ⇌ D-methylmalonyl-CoA  (cyrosol)